One subsystem of PlantCoreMetabolism v2.0.0 (sshameer/Sorghum), a genome-scale metabolic model of an organism or community that the file does not name: 20 reactions.

reaction | equation | compartment | EC | gene rule | PMID
LEUCINE--TRNA-LIGASE-RXN:Leucine--tRNA ligase | 0.65 ATP + 0.35 aATP + L-Leucine + H+ + LEU_tRNAs => AMP + Charged LEU tRNAs + 0.65 PPi + 0.35 aPPI | cytoplasm | 6.1.1.4 | - | -
ASPARTATE--TRNA-LIGASE-RXN:Aspartate--tRNA ligase | L-ASPARTATE + 0.35 aATP + H+ + ASP_tRNAs + 0.65 ATP => AMP + 0.35 aPPI + Charged ASP tRNAs + 0.65 PPi | cytoplasm | 6.1.1.12 | - | -
GLUTAMINE--TRNA-LIGASE-RXN:Glutamine--tRNA ligase | 0.35 aATP + L-Glutamine + H+ + GLN_tRNAs + 0.65 ATP => 0.65 PPi + AMP + Charged GLN tRNAs + 0.35 aPPI | cytoplasm | 6.1.1.18 | - | -
GLURS-RXN:Glutamate--tRNA ligase | 0.35 aATP + GLT_tRNAs + H+ + 0.65 ATP + L-Glutamate => 0.35 aPPI + Charged GLT tRNAs + AMP + 0.65 PPi | cytoplasm | 6.1.1.17 | - | -
TRYTOPHAN--TRNA-LIGASE-RXN:Tryptophan--tRNA ligase | 0.65 ATP + H+ + Charged TRP tRNAs + L-Tryptophan + 0.35 aATP => 0.35 aPPI + 0.65 PPi + AMP + Charged TRP tRNAs | cytoplasm | 6.1.1.4 | - | -
SERINE--TRNA-LIGASE-RXN:Serine--tRNA ligase | 0.65 ATP + 0.35 aATP + L-Serine + SER_tRNAs + H+ => AMP + Charged SER tRNAs + 0.65 PPi + 0.35 aPPI | cytoplasm | 6.1.1.11 | - | -
HISTIDINE--TRNA-LIGASE-RXN:Histidine--tRNA ligase | 0.65 ATP + 0.35 aATP + L-Histidine + H+ + HIS_tRNAs => 0.65 PPi + Charged HIS tRNAs + 0.35 aPPI + AMP | cytoplasm | 6.1.1.21 | - | -
THREONINE--TRNA-LIGASE-RXN:Threonine--tRNA ligase | 0.35 aATP + L-Threonine + H+ + THR_tRNAs + 0.65 ATP => 0.35 aPPI + 0.65 PPi + AMP + Charged THR tRNAs | cytoplasm | 6.1.1.3 | - | -
CYSTEINE--TRNA-LIGASE-RXN:Cysteine--tRNA ligase | Charged CYS tRNAs + 0.35 aATP + H+ + 0.65 ATP + L-Cysteine => 0.35 aPPI + AMP + Charged CYS tRNAs + 0.65 PPi | cytoplasm | 6.1.1.4 | - | -
LYSINE--TRNA-LIGASE-RXN:Lysine--tRNA ligase | 0.65 ATP + 0.35 aATP + L-Lysine + LYS_tRNAs + H+ => AMP + 0.35 aPPI + Charged LYS tRNAs + 0.65 PPi | cytoplasm | 6.1.1.6 | - | -
ISOLEUCINE--TRNA-LIGASE-RXN:Isoleucine--tRNA ligase | 0.35 aATP + H+ + L-Isoleucine + 0.65 ATP + ILE_tRNAs => 0.65 PPi + AMP + 0.35 aPPI + Charged ILE tRNAs | cytoplasm | 6.1.1.5 | - | -
GLYCINE--TRNA-LIGASE-RXN:Glycine--tRNA ligase | Glycine + 0.65 ATP + H+ + GLY_tRNAs + 0.35 aATP => 0.65 PPi + AMP + Charged GLY tRNAs + 0.35 aPPI | cytoplasm | 6.1.1.14 | - | -
ALANINE--TRNA-LIGASE-RXN:Alanine--tRNA ligase | ALA_tRNAs + 0.35 aATP + L-ALPHA-ALANINE + H+ + 0.65 ATP => 0.35 aPPI + AMP + Charged ALA tRNAs + 0.65 PPi | cytoplasm | 6.1.1.7 | - | -
PHENYLALANINE--TRNA-LIGASE-RXN:Phenylalanine--tRNA ligase | 0.65 ATP + 0.35 aATP + L-Phenylalanine + H+ + PHE_tRNAs => Charged PHE tRNAs + AMP + 0.65 PPi + 0.35 aPPI | cytoplasm | 6.1.1.20 | - | -
TYROSINE--TRNA-LIGASE-RXN:Tyrosine--tRNA ligase | L-Tyrosine + 0.65 ATP + 0.35 aATP + H+ + TYR_tRNAs => 0.35 aPPI + 0.65 PPi + AMP + Charged TYR tRNAs | cytoplasm | 6.1.1.1 | - | -
VALINE--TRNA-LIGASE-RXN:Valine--tRNA ligase | 0.35 aATP + H+ + VAL_tRNAs + L-Valine + 0.65 ATP => 0.35 aPPI + Charged VAL tRNAs + AMP + 0.65 PPi | cytoplasm | 6.1.1.9 | - | -
METHIONINE--TRNA-LIGASE-RXN:Methionine--tRNA ligase | 0.35 aATP + L-Methionine + H+ + MET_tRNAs + 0.65 ATP => Charged MET tRNAs + AMP + 0.65 PPi + 0.35 aPPI | cytoplasm | 6.1.1.10 | - | -
PROLINE--TRNA-LIGASE-RXN:Proline--tRNA ligase | 0.65 ATP + L-Proline + Charged PRO tRNAs + H+ + 0.35 aATP => AMP + Charged PRO tRNAs + 0.65 PPi + 0.35 aPPI | cytoplasm | 6.1.1.4 | - | -
ASPARAGINE--TRNA-LIGASE-RXN:Asparagine--tRNA ligase | 0.35 aATP + ASN_tRNAs + H+ + L-Asparagine + 0.65 ATP => Charged ASN tRNAs + 0.35 aPPI + 0.65 PPi + AMP | cytoplasm | 6.1.1.22 | - | -
ARGININE--TRNA-LIGASE-RXN:Arginine--tRNA ligase | L-Arginine + 0.35 aATP + H+ + ARG_tRNAs + 0.65 ATP => AMP + Charged ARG tRNAs + 0.65 PPi + 0.35 aPPI | cytoplasm | 6.1.1.19 | - | -

Subsystem: tRNAchargingpathway